Path2Models BMID000000140859: Folate biosynthesis
Organism: Tannerella forsythia (strain ATCC 43037 / JCM 10827 / FDC 338)
24 reactions and 21 genes.
The model assigns no subsystems; reactions are grouped by the KEGG pathway of their KEGG reaction, so a group may be only a fragment of its pathway. Arrows are two-way because the pipeline did not curate directions.

- H(+) + NADH(2-) + folate <-> dihydrofolate(2-) + NAD(+) in the intracellular. dihydrofolate:NAD+ oxidoreductase (EC 1.5.1.3), encoded by BFO_RS04355 [BFO_0996]. KEGG R02235.
- H(+) + NADH(2-) + dihydrofolate(2-) <-> (6S)-5,6,7,8-tetrahydrofolate + NAD(+) in the intracellular. 5,6,7,8-tetrahydrofolate:NAD+ oxidoreductase (EC 1.5.1.3), encoded by BFO_RS04355 [BFO_0996]. KEGG R00936.
- 2 H(+) + 2 NADH(2-) + folate <-> (6S)-5,6,7,8-tetrahydrofolate + 2 NAD(+) in the intracellular. 5,6,7,8-tetrahydrofolate:NAD+ oxidoreductase (EC 1.5.1.3), encoded by BFO_RS04355 [BFO_0996]. KEGG R00937.
- H(+) + dihydrofolate(2-) + NADPH <-> NADP(+) + (6S)-5,6,7,8-tetrahydrofolate in the intracellular. 5,6,7,8-tetrahydrofolate:NADP+ oxidoreductase (EC 1.5.1.3), encoded by BFO_RS04355 [BFO_0996] or MetaCyc_GHRQ_995_MONOMER or MetaCyc_GHRQ_2900_MONOMER. KEGG R00939.
- H(+) + NADPH + folate <-> dihydrofolate(2-) + NADP(+) in the intracellular. dihydrofolate:NADP+ oxidoreductase (EC 1.5.1.3), encoded by BFO_RS04355 [BFO_0996]. KEGG R02236.
- H(+) + dihydrofolate(2-) + ADP + phosphate <-> ATP + L-glutamate + 7,8-dihydropteroate in the intracellular. 7,8-dihydropteroate:L-glutamate ligase (ADP-forming) (EC 6.3.2.12, 6.3.2.17), encoded by BFO_RS10350 [BFO_2521] or MetaCyc_GHRQ_2371_MONOMER. KEGG R02237.
- 2-Amino-4-hydroxy-6-hydroxymethyl-7,8-dihydropteridine diphosphate + 4-aminobenzoate <-> diphosphate(3-) + 7,8-dihydropteroate in the intracellular. 2-amino-4-hydroxy-6-hydroxymethyl-7,8-dihydropteridine-diphosphate:4-aminobenzoate 2-amino-4-hydroxydihydropteridine-6-methenyltransferase (EC 2.5.1.15), encoded by folP [BFO_1348] or MetaCyc_GHRQ_1346_MONOMER. KEGG R03067.
- H2O + 7,8-dihydropteroate <-> 4-aminobenzoate + 2-amino-6-(hydroxymethyl)-7,8-dihydropteridin-4-ol in the intracellular. 2-amino-4-hydroxy-6-hydroxymethyl-7,8-dihydropteridine:4-aminobenzoate 2-amino-4-hydroxydihydropteridine-6-methenyltransferase (EC 2.5.1.15), encoded by folP [BFO_1348]. KEGG R03066.
- H(+) + 2-Amino-4-hydroxy-6-hydroxymethyl-7,8-dihydropteridine diphosphate + AMP <-> ATP + 2-amino-6-(hydroxymethyl)-7,8-dihydropteridin-4-ol in the intracellular. ATP:2-amino-4-hydroxy-6-hydroxymethyl-7,8-dihydropteridine 6'-pyrophosphotransferase (EC 2.7.6.3), encoded by folK [BFO_1767] or MetaCyc_GHRQ_1762_MONOMER. KEGG R03503.
- 7,8-dihydroneopterin <-> glycolaldehyde + 2-amino-6-(hydroxymethyl)-7,8-dihydropteridin-4-ol in the intracellular. 2-amino-4-hydroxy-6-(D-erythro-1,2,3-trihydroxypropyl)-7,8-dihydropteridine glycolaldehyde-lyase (EC 4.1.2.25), encoded by folB [BFO_2500] or MetaCyc_GHRQ_2350_MONOMER. KEGG R03504.
- H(+) + pyruvate + 4-aminobenzoate <-> 4-amino-4-deoxychorismate(1-) in the intracellular. 4-amino-4-deoxychorismate pyruvate-lyase (EC 4.1.3.38), encoded by BFO_RS00620 [BFO_0131] or MetaCyc_GHRQ_130_MONOMER. KEGG R05553.
- chorismate(2-) + L-glutamine zwitterion <-> 4-amino-4-deoxychorismate(1-) + L-glutamate in the intracellular. chorismate:L-glutamine aminotransferase (EC 2.6.1.85), encoded by BFO_RS00615 [BFO_0130] or MetaCyc_GHRQ_128_MONOMER or MetaCyc_GHRQ_129_MONOMER. KEGG R01716.
- Tetrahydrofolyl-[Glu](n) + ATP + L-glutamate <-> Tetrahydrofolyl-[Glu](n) + ADP + phosphate in the intracellular. Tetrahydrofolyl-[Glu](n):L-glutamate gamma-ligase (ADP-forming) (EC 6.3.2.17), encoded by BFO_RS10350 [BFO_2521]. KEGG R04241.
- ATP + (6S)-5,6,7,8-tetrahydrofolate + L-glutamate <-> a tetrahydrofolate-glutamate + ADP + phosphate in the intracellular. Tetrahydrofolate:L-glutamate gamma-ligase (ADP-forming) (EC 6.3.2.17), encoded by BFO_RS10350 [BFO_2521]. KEGG R00942.
- H2O + 7,8-dihydroneopterin 3'-triphosphate(4-) <-> H(+) + diphosphate(3-) + 7,8-dihydroneopterin 3'-phosphate(2-) in the intracellular. R04638 (EC 3.6.1.-, 3.6.1.n4), no gene assigned. KEGG R04638.
- phosphate + 7,8-dihydroneopterin <-> 7,8-dihydroneopterin 3'-phosphate(2-) + H2O in the intracellular. R04621 (EC 3.6.1.-), no gene assigned. KEGG R04621.
- 2 H(+) + 2 NADPH + folate <-> 2 NADP(+) + (6S)-5,6,7,8-tetrahydrofolate in the intracellular. 5,6,7,8-tetrahydrofolate:NADP+ oxidoreductase (EC 1.5.1.3), encoded by BFO_RS04355 [BFO_0996]. KEGG R00940.
- 3 H(+) + 7-cyano-7-deazaguanine + 2 NADPH <-> 7-ammoniomethyl-7-deazaguanine + 2 NADP(+) in the intracellular. 7-aminomethyl-7-carbaguanine:NADP+ oxidoreductase (EC 1.7.1.13), encoded by queF [BFO_2150] or MetaCyc_GHRQ_2145_MONOMER. KEGG R07605.
- H(+) + H2O + 7,8-dihydroneopterin 3'-triphosphate(4-) <-> 2,5-Diamino-6-(5'-triphosphoryl-3',4'-trihydroxy-2'-oxopentyl)- amino-4-oxopyrimidine in the intracellular. 2-Amino-4-hydroxy-6-(erythro-1,2,3-trihydroxypropyl) dihydropteridine triphosphate hydrolase (EC 3.5.4.16), encoded by folE [BFO_2615]. KEGG R04639.
- H(+) + triaminopyrimidine triphosphate <-> 2,5-Diamino-6-(5'-triphosphoryl-3',4'-trihydroxy-2'-oxopentyl)- amino-4-oxopyrimidine in the intracellular. 2,5-Diaminopyrimidine nucleoside triphosphate mutase (EC 3.5.4.16), encoded by folE [BFO_2615]. KEGG R05048.
- H(+) + H2O + GTP <-> Formamidopyrimidine nucleoside triphosphate in the intracellular. GTP 8,9-hydrolase (EC 3.5.4.16), encoded by folE [BFO_2615]. KEGG R00428.
- H2O + Formamidopyrimidine nucleoside triphosphate <-> 2 H(+) + formate + triaminopyrimidine triphosphate in the intracellular. formamidopyrimidine nucleoside triphosphate amidohydrolase (EC 3.5.4.16), encoded by folE [BFO_2615]. KEGG R05046.
- 3 H2O + 7,8-dihydroneopterin 3'-triphosphate(4-) <-> 2 H(+) + 3 phosphate + 7,8-dihydroneopterin in the intracellular. 2-Amino-4-hydroxy-6-(erythro-1,2,3-trihydroxypropyl) dihydropteridine triphosphate phosphohydrolase (alkaline optimum) (EC 3.1.3.1), encoded by BFO_RS10950 [BFO_2659]. KEGG R04620.
- H(+) + H2O + 7-cyano-7-deazaguanine + ADP + phosphate <-> NH4(+) + ATP + 7-carboxy-7-deazaguanine in the intracellular. 7-carboxy-7-carbaguanine:ammonia ligase (ADP-forming) (EC 6.3.4.20), encoded by queC [BFO_2523]. KEGG R09978.

Genes: BFO_RS04355, MetaCyc_GHRQ_995_MONOMER, MetaCyc_GHRQ_2900_MONOMER, BFO_RS00615, MetaCyc_GHRQ_128_MONOMER, MetaCyc_GHRQ_129_MONOMER, BFO_RS00620, MetaCyc_GHRQ_130_MONOMER, BFO_RS10350, MetaCyc_GHRQ_2371_MONOMER, folP, MetaCyc_GHRQ_1346_MONOMER, folK, MetaCyc_GHRQ_1762_MONOMER, folB, MetaCyc_GHRQ_2350_MONOMER, folE, BFO_RS10950, queC, queF, MetaCyc_GHRQ_2145_MONOMER